One subsystem of AGORA2 Escherichia coli P0298942 12, a genome-scale metabolic model of Escherichia coli P0298942 12, version 2.01: 29 reactions and 28 genes.

- 2 isobutyryl-CoA(4-) + O2 -> 2 2-Methylprop-2-enoyl-CoA + 2 H2O in the cytosol. acyl-CoA dehydrogenase (Isobutiryl-CoA) (EC 1.3.8.1), encoded by ECP029894212_RS22435.
- (R)-2,3-Dihydroxy-3-methylbutanoate -> 3-methyl-2-oxobutanoate + H2O in the cytosol. dihydroxy-acid dehydratase (2,3-dihydroxy-3-methylbutanoate) (EC 4.2.1.9), encoded by 1116149.3.4022.peg.
- 3-Carboxy-3-hydroxy-4-methylpentanoate + CoA + H+ <-> 3-methyl-2-oxobutanoate + Acetyl-CoA + H2O in the cytosol. 3-methyl-2-oxobutanoate synthase (EC 2.3.3.13, 4.1.3.12), encoded by 1116149.3.60.peg.
- 2-Oxoglutarate + L-valine <-> 3-methyl-2-oxobutanoate + L-glutamate in the cytosol. Valine Transaminase (EC 2.6.1.42, 2.6.1.6), encoded by 1116149.3.4021_18.peg.
- Pyruvate + L-valine <-> 3-methyl-2-oxobutanoate + L-alanine in the cytosol. Valine-pyruvate aminotransferase, reversible (EC 2.6.1.66), encoded by 1116149.3.3808.peg.
- 2-Oxoglutarate + L-isoleucine <-> 3-methyl-2-oxopentanoate + L-glutamate in the cytosol. Isoleucine Transaminase (EC 2.6.1.42), encoded by 1116149.3.4021_18.peg.
- 3-methyl-2-oxopentanoate + CoA + NAD+ -> 2-methylbutanoyl-CoA(4-) + CO2 + NADH in the cytosol. 2-oxoisovalerate dehydrogenase (acylating; 3-methyl-2-oxopentanoate) (EC 1.2.1.25), no gene assigned.
- 2 2-methylbutanoyl-CoA(4-) + O2 -> 2 2-methylcrotonoyl-CoA(4-) + 2 H2O in the cytosol. (S)-2-methylbutanoyl-CoA:oxygen 2,3-oxidoreductase (EC 1.3.8.1), encoded by ECP029894212_RS22435.
- 2-Oxoglutarate + L-leucine <-> 4-methyl-2-oxopentanoate + L-glutamate in the cytosol. Leucine Transaminase (EC 2.6.1.42, 2.6.1.6, 2.6.1.67), encoded by 1116149.3.4021_18.peg.
- 4-methyl-2-oxopentanoate + CoA + NAD+ <-> CO2 + Isovaleryl-CoA + NADH in the cytosol. 2-oxoisovalerate dehydrogenase (acylating; 4-methyl-2-oxopentaoate) (EC 1.2.1.25), no gene assigned.
- 3-hydroxy-2-methylpropanoate + NAD+ -> 2-methyl-3-oxopropanoate + H+ + NADH in the cytosol. 3 hydroxyisobutyrate dehydrogenase (EC 1.1.1.31), encoded by ECP029894212_RS12195 or ECP029894212_RS04690.
- D-erythro-3-Methylmalate + NAD+ -> 2-Oxobutanoate + CO2 + NADH in the cytosol. (2R,3S)-3-methylmalate:NAD+ oxidoreductase, encoded by 1116149.3.59.peg.
- 2-Oxobutanoate + Hydroxy ethyl Thiamin diphosphate <-> (S)-2-Aceto-2-hydroxybutanoate + Thiamine diphosphate in the cytosol. (S)-2-Aceto-2-hydroxybutanoate pyruvate-lyase (carboxylating) (EC 2.2.1.6), encoded by 1116149.3.3927_7.peg or 1116149.3.3928_6.peg or 1116149.3.4019_6.peg or 1116149.3.4020_7.peg or 1116149.3.64_6.peg or 1116149.3.65_7.peg.
- (S)-2-Aceto-2-hydroxybutanoate <-> (R)-3-Hydroxy-3-methyl-2-oxopentanoate in the cytosol. (S)-2-Aceto-2-hydroxybutanoate isomerase (EC 1.1.1.86, 5.4.99.3), encoded by ECP029894212_RS05040.
- (R)-2,3-Dihydroxy-3-methylpentanoate + NADP+ <-> (R)-3-Hydroxy-3-methyl-2-oxopentanoate + H+ + NADPH in the cytosol. (R)-2,3-Dihydroxy-3-methylpentanoate:NADP+ oxidoreductase (EC 1.1.1.86), encoded by ECP029894212_RS05040.
- (S)-2-Aceto-2-hydroxybutanoate + H+ + NADPH <-> (R)-2,3-Dihydroxy-3-methylpentanoate + NADP+ in the cytosol. ketol-acid reductoisomerase (2-Acetolactate) (EC 1.1.1.86), encoded by 1116149.3.4025.peg.
- (R)-2,3-Dihydroxy-3-methylpentanoate -> 3-methyl-2-oxopentanoate + H2O in the cytosol. Dihydroxy-acid dehydratase (2,3-dihydroxy-3-methylpentanoate) (EC 4.2.1.9), encoded by 1116149.3.4022.peg.
- H+ + Pyruvate + Thiamine diphosphate -> CO2 + Hydroxy ethyl Thiamin diphosphate in the cytosol. pyruvatethiamin diphosphate acetaldehydetransferase (EC 2.2.1.6), encoded by ((ECP029894212_RS23265 or ECP029894212_RS05505 or ECP029894212_RS05070) and (ECP029894212_RS05065 or ECP029894212_RS23260 or ECP029894212_RS05510)) or ECP029894212_RS23090.
- (S)-2-Acetolactate + Thiamine diphosphate <-> Hydroxy ethyl Thiamin diphosphate + Pyruvate in the cytosol. 2-Acetolactate pyruvate-lyase (carboxylating) (EC 2.2.1.6), encoded by 1116149.3.3927_7.peg or 1116149.3.3928_6.peg or 1116149.3.4019_6.peg or 1116149.3.4020_7.peg or 1116149.3.64_6.peg or 1116149.3.65_7.peg.
- S-Acetyldihydrolipoamide + Thiamine diphosphate -> Hydroxy ethyl Thiamin diphosphate + lipoamide in the cytosol. Lipoamide synthase (EC 1.2.4.1), encoded by ECP029894212_RS23090.
- 3-Carboxy-2-hydroxy-4-methylpentanoate + NAD+ <-> 3-Carboxy-4-methyl-2-oxopentanoate + H+ + NADH in the cytosol. 3-isopropylmalate dehydrogenase (EC 1.1.1.85), encoded by 1116149.3.59.peg.
- 3-Carboxy-4-methyl-2-oxopentanoate + H+ -> 4-methyl-2-oxopentanoate + CO2 in the cytosol. 2-Oxo-4-methyl-3-carboxypentanoate decarboxylation (EC 1.1.1.85), no gene assigned.
- 3-Carboxy-2-hydroxy-4-methylpentanoate <-> 2-Isopropylmaleate + H2O in the cytosol. 3-isopropylmalate dehydratase (EC 4.2.1.33), encoded by 1116149.3.57_16.peg or 1116149.3.58_15.peg.
- 2-Isopropylmaleate + H2O <-> 3-Carboxy-3-hydroxy-4-methylpentanoate in the cytosol. 2-isopropylmalate hydratase (EC 4.2.1.33), encoded by 1116149.3.57_16.peg or 1116149.3.58_15.peg.
- (R)-2,3-Dihydroxy-3-methylbutanoate + NADP+ <-> (S)-2-Acetolactate + H+ + NADPH in the cytosol. ketol-acid reductoisomerase (2,3-dihydroxy-3-methylbutanoate) (EC 1.1.1.86), encoded by 1116149.3.4025.peg.
- (S)-2-Acetolactate <-> 2-Oxo-3-hydroxyisovalerate in the cytosol. (S)-2-Acetolactate isomerase (EC 5.4.99.3, 1.1.1.86), encoded by 1116149.3.4025.peg.
- (R)-2,3-Dihydroxy-3-methylbutanoate + NADP+ <-> 2-Oxo-3-hydroxyisovalerate + H+ + NADPH in the cytosol. ketol-acid reductoisomerase (2,3-dihydroxy-3-methylbutanoate) (EC 1.1.1.86), encoded by 1116149.3.4025.peg.
- 2-methylacetoacetyl-CoA(4-) + CoA -> Acetyl-CoA + Propanoyl-CoA in the cytosol. 2-Methylacetyl-CoA thiolase (EC 2.3.1.16), encoded by ECP029894212_RS12190 or ECP029894212_RS04695.
- H+ + (S)-methylmalonyl-CoA(5-) -> CO2 + Propanoyl-CoA in the cytosol. Methylmalonyl Coenzyme A Decarboxylase (EC 4.1.1.9), encoded by ECP029894212_RS09560.

Genes: ECP029894212_RS05040, 1116149.3.60.peg, 1116149.3.3927_7.peg, 1116149.3.3928_6.peg, 1116149.3.4019_6.peg, 1116149.3.4020_7.peg, 1116149.3.64_6.peg, 1116149.3.65_7.peg, ECP029894212_RS23265, ECP029894212_RS05505, ECP029894212_RS05070, ECP029894212_RS05065, ECP029894212_RS23260, ECP029894212_RS05510, ECP029894212_RS23090, ECP029894212_RS22435, 1116149.3.4025.peg, 1116149.3.4022.peg, ECP029894212_RS12195, ECP029894212_RS04690, 1116149.3.4021_18.peg, 1116149.3.59.peg, 1116149.3.57_16.peg, 1116149.3.58_15.peg, ECP029894212_RS12190, ECP029894212_RS04695, ECP029894212_RS09560, 1116149.3.3808.peg

Subsystem: Valine, leucine, and isoleucine metabolism